One subsystem of 487.517 (emmamglass/PATHGENN), a genome-scale metabolic model of Neisseria meningitidis: 10 reactions and 11 genes.
The model file names no subsystems; reactions are grouped by the subsystem or pathway that their identifiers have in BiGG, VMH, KEGG or MetaCyc, so a group may be only a fragment of its pathway.
Identifiers like nms:NMBM01240355_1028 are KEGG genes, often of other species, which seem to stand in for this genome's matching genes.

- R-S-Glutathione + H2O <-> R-S-Cysteinylglycine + L-Glutamate in the cytosol. (5-Glutamyl)-peptide:amino-acid 5-glutamyltransferase (EC 2.3.2.2), encoded by nms:NMBM01240355_1028.
- H2O + GSH <-> L-Glutamate + Cys-Gly in the cytosol. Glutathione Gamma-Glutamylaminopeptidase (EC 2.3.2.2, 3.4.19.13), encoded by nms:NMBM01240355_1028.
- ATP + L-Glutamate + L-Cysteine -> ADP + Phosphate + H+ + gamma-Glutamylcysteine in the cytosol. Gamma-Glutamylcysteine Synthetase (EC 6.3.2.2), encoded by nmx:NMA510612_1603.
- gamma-Glutamylcysteine + ATP + Glycine -> ADP + Phosphate + GSH + H+ in the cytosol. Glutathione Synthase (EC 6.3.2.3), encoded by nmw:NMAA_1240.
- H2O2 + 2 GSH -> 2 H2O + Oxidized glutathione in the cytosol. GLUTATHIONE PEROXIDASE 6 (EC 1.11.1.9), encoded by fte:Fluta_2507 or nme:NMB1621.
- L-Amino acid + GSH <-> (5-L-Glutamyl)-L-amino acid + Cys-Gly in the cytosol. Glutathione:L-Amino-Acid 5-Glutamyltransferase (EC 2.3.2.2), encoded by nms:NMBM01240355_1028.
- Cys-Gly + H2O <-> L-Cysteine + Glycine in the cytosol. L-cysteinylglycine dipeptidase (EC 3.4.11.1, 3.4.11.2, 3.4.11.23), encoded by nmm:NMBM01240149_0612 or nmx:NMA510612_1803.
- R-S-Cysteinylglycine + H2O <-> R-S-Alanine + Glycine in the cytosol. Cytosol Aminopeptidase (EC 3.4.11.1, 3.4.11.2, 3.4.11.23), encoded by nmm:NMBM01240149_0612 or nmx:NMA510612_1803.
- Cadaverine + S-Adenosylmethioninamine <-> Aminopropylcadaverine + H+ + 5-Methylthioadenosine in the cytosol. S-adenosylmethioninamine:cadaverine 3-aminopropyltransferase (EC 2.5.1.16), encoded by nme:NMB0869 or afw:Anae109_1613 or llu:AKJ09_03320.
- NADP + Isocitrate -> NADPH + CO2 + 2-Oxoglutarate in the cytosol. Isocitrate Dehydrogenase (Nadp+) (EC 1.1.1.42), encoded by nmw:NMAA_0720.

Genes: fte:Fluta_2507, nme:NMB1621, nmm:NMBM01240149_0612, nmx:NMA510612_1803, nms:NMBM01240355_1028, nme:NMB0869, afw:Anae109_1613, llu:AKJ09_03320, nmw:NMAA_0720, nmw:NMAA_1240, nmx:NMA510612_1603

Subsystem: Glutathione metabolism